One subsystem of Shewanella_baltica_A7_bc53__testmultiplegenomes_RAST_fbamodel_SEED_model (TheMEMOLab/SalmonMicrobialGenomeAtlas_SMGA), a genome-scale metabolic model of Shewanella baltica: 14 reactions and 19 genes.
The model file names no subsystems; reactions are grouped by the subsystem or pathway that their identifiers have in BiGG, VMH, KEGG or MetaCyc, so a group may be only a fragment of its pathway.

1. 5 6 7 8 tetrahydrobiopterin NAD plus oxidoreductase, EC 1.5.1.34, 1.6.99.7
   NADH + H+ + Dihydrobiopterin <=> NAD + Tetrahydrobiopterin  (cytosol_0)
   Genes: Shewanella_baltica_A7_bc53__testmultiplegenomes.RAST.CDS.3864

2. 5 6 7 8 tetrahydrobiopterin NADP plus oxidoreductase, EC 1.5.1.34
   NADPH + H+ + Dihydrobiopterin <=> NADP + Tetrahydrobiopterin  (cytosol_0)
   Genes: Shewanella_baltica_A7_bc53__testmultiplegenomes.RAST.CDS.3864

3. chorismate:L-glutamine aminotransferase, EC 2.6.1.85
   L-Glutamine + Chorismate <=> L-Glutamate + ADC  (cytosol_0)
   Genes: Shewanella_baltica_A7_bc53__testmultiplegenomes.RAST.CDS.647 or Shewanella_baltica_A7_bc53__testmultiplegenomes.RAST.CDS.2779

4. 7,8-dihydropteroate:L-glutamate ligase (ADP-forming), EC 6.3.2.12, 6.3.2.17
   ATP + L-Glutamate + Dihydropteroate => ADP + Phosphate + H+ + Dihydrofolate  (cytosol_0)
   Genes: Shewanella_baltica_A7_bc53__testmultiplegenomes.RAST.CDS.1785 and Shewanella_baltica_A7_bc53__testmultiplegenomes.RAST.CDS.1785

5. 4-amino-4-deoxychorismate pyruvate-lyase, EC 4.1.3.38
   ADC => Pyruvate + H+ + ABEE  (cytosol_0)
   Genes: Shewanella_baltica_A7_bc53__testmultiplegenomes.RAST.CDS.2144

6. 2 amino 4 hydroxy 6 hydroxymethyl 7 8 dihydropteridine diphosphate 4 aminobenzoate 2 amino 4 hydroxydihydropteridine 6 methenyltransferase, EC 2.5.1.15
   ABEE + 2-Amino-4-hydroxy-6-hydroxymethyl-7-8-dihydropteridinediphosphate => PPi + H+ + Dihydropteroate  (cytosol_0)
   Genes: (Shewanella_baltica_A7_bc53__testmultiplegenomes.RAST.CDS.1190 or Shewanella_baltica_A7_bc53__testmultiplegenomes.RAST.CDS.1189) or (Shewanella_baltica_A7_bc53__testmultiplegenomes.RAST.CDS.3559 or Shewanella_baltica_A7_bc53__testmultiplegenomes.RAST.CDS.3558 or Shewanella_baltica_A7_bc53__testmultiplegenomes.RAST.CDS.3971)

7. 2 amino 4 hydroxy 6 hydroxymethyl 7 8 dihydropteridine 4 aminobenzoate 2 amino 4 hydroxydihydropteridine 6 methenyltransferase, EC 2.5.1.15
   ABEE + 6-hydroxymethyl dihydropterin <=> H2O + Dihydropteroate  (cytosol_0)
   Genes: (Shewanella_baltica_A7_bc53__testmultiplegenomes.RAST.CDS.1190 or Shewanella_baltica_A7_bc53__testmultiplegenomes.RAST.CDS.1189) or (Shewanella_baltica_A7_bc53__testmultiplegenomes.RAST.CDS.3971 or Shewanella_baltica_A7_bc53__testmultiplegenomes.RAST.CDS.3558 or Shewanella_baltica_A7_bc53__testmultiplegenomes.RAST.CDS.3559)

8. GTP 8 9 hydrolase, EC 3.5.4.16
   H2O + GTP => Formamidopyrimidine nucleoside triphosphate  (cytosol_0)
   Genes: Shewanella_baltica_A7_bc53__testmultiplegenomes.RAST.CDS.419

9. formamidopyrimidine nucleoside triphosphate amidohydrolase, EC 3.5.4.16
   H2O + Formamidopyrimidine nucleoside triphosphate <=> Formate + H+ + 2,5-Diaminopyrimidine nucleoside triphosphate  (cytosol_0)
   Genes: Shewanella_baltica_A7_bc53__testmultiplegenomes.RAST.CDS.419

10. 2 5 Diaminopyrimidine nucleoside triphosphate mutase, EC 3.5.4.16
   2,5-Diaminopyrimidine nucleoside triphosphate <=> 2,5-Diamino-6-(5'-triphosphoryl-3',4'-trihydroxy-2'-oxopentyl)- amino-4-oxopyrimidine  (cytosol_0)
   Genes: Shewanella_baltica_A7_bc53__testmultiplegenomes.RAST.CDS.419

11. 2 Amino 4 hydroxy 6 erythro 1 2 3 trihydroxypropyl dihydropteridine triphosphate hydrolase, EC 3.5.4.16
   2,5-Diamino-6-(5'-triphosphoryl-3',4'-trihydroxy-2'-oxopentyl)- amino-4-oxopyrimidine => H2O + 7,8-Dihydroneopterin 3'-triphosphate  (cytosol_0)
   Genes: Shewanella_baltica_A7_bc53__testmultiplegenomes.RAST.CDS.2134 or Shewanella_baltica_A7_bc53__testmultiplegenomes.RAST.CDS.419

12. 2 Amino 4 hydroxy 6 erythro 1 2 3 trihydroxypropyl dihydropteridine triphosphate phosphohydrolase alkaline optimum, EC 3.1.3.1
   3 H2O + 7,8-Dihydroneopterin 3'-triphosphate => 3 Phosphate + 3 H+ + Dihydroneopterin  (cytosol_0)
   Genes: (Shewanella_baltica_A7_bc53__testmultiplegenomes.RAST.CDS.4112 or Shewanella_baltica_A7_bc53__testmultiplegenomes.RAST.CDS.4008 or Shewanella_baltica_A7_bc53__testmultiplegenomes.RAST.CDS.4113 or Shewanella_baltica_A7_bc53__testmultiplegenomes.RAST.CDS.4591 or Shewanella_baltica_A7_bc53__testmultiplegenomes.RAST.CDS.2241) or Shewanella_baltica_A7_bc53__testmultiplegenomes.RAST.CDS.773

13. 2 amino 4 hydroxy 6 D erythro 1 2 3 trihydroxypropyl 7 8 dihydropteridine glycolaldehyde lyase, EC 4.1.2.25
   Dihydroneopterin <=> Glycolaldehyde + 6-hydroxymethyl dihydropterin  (cytosol_0)
   Genes: Shewanella_baltica_A7_bc53__testmultiplegenomes.RAST.CDS.3560

14. ATP 2 amino 4 hydroxy 6 hydroxymethyl 7 8 dihydropteridine 6 pyrophosphotransferase, EC 2.7.6.3
   ATP + 6-hydroxymethyl dihydropterin => AMP + H+ + 2-Amino-4-hydroxy-6-hydroxymethyl-7-8-dihydropteridinediphosphate  (cytosol_0)
   Genes: Shewanella_baltica_A7_bc53__testmultiplegenomes.RAST.CDS.3559 or Shewanella_baltica_A7_bc53__testmultiplegenomes.RAST.CDS.3971 or Shewanella_baltica_A7_bc53__testmultiplegenomes.RAST.CDS.3558

Subsystem: Folate biosynthesis